urate conversion to allantoin II in Klebsiella variicola
Subsystem of Klebsiella_variicola_Metacyc (JunGeng/Microbiota-D3), a genome-scale metabolic model of Klebsiella variicola. It holds 3 reactions and 4 genes.

reaction | equation | compartment | EC | gene rule | PMID
RXN-11186: FAD-dependent urate hydroxylase | NADH + oxygen + H+ + urate => (S)-5-hydroxyisourate + NAD+ + H2O | system | 1.14.13.113 | WP_040968503.1 | -
3.5.2.17-RXN: hydroxyisourate hydrolase;5-hydroxyisourate hydrolase | (S)-5-hydroxyisourate + H2O => (S)-2-oxo-4-hydroxy-4-carboxy-5-ureidoimidazoline + H+ | system | 3.5.2.17 | WP_008804921.1 or WP_032734904.1 | -
RXN-6201: OHCU decarboxylase;5-hydroxy-2-oxo-4-ureido-2,5-dihydro-1H imidazole-5-carboxylate decarboxylase | (S)-2-oxo-4-hydroxy-4-carboxy-5-ureidoimidazoline + H+ => CO2 + (S)-(+)-allantoin | system | 4.1.1.97 | WP_008804922.1 | -

Genes: WP_008804921.1, WP_032734904.1, WP_008804922.1, WP_040968503.1